output_orthofinder_from_IAI1 (PaulineGHG/aucomana): fatty acid beta-oxidation II (peroxisome)
Organism: an organism or community that the file does not name
4 reactions and 5 genes.

1. 2,3,4-saturated fatty acyl-CoA synthetase
   a 2,3,4-saturated fatty acid + CoA + ATP => AMP + a 2,3,4-saturated fatty acyl CoA + diphosphate  (cytosol)
   Genes: SF1423

2. enoyl-CoA hydratase-isomerase
   a (2E)-2-enoyl-CoA + H2O => a 2,3,4-saturated (3S)-3-hydroxyacyl-CoA  (cytosol)
   Genes: (SF2419) or (SF3922)

3. putative 3-hydroxyacyl-CoA dehydrogenase
   a 2,3,4-saturated (3S)-3-hydroxyacyl-CoA + NAD+ => NADH + a 2,3,4-saturated 3-oxoacyl-CoA + H+  (cytosol)
   Genes: (SF2419) or (SF3922)

4. 3-ketoacyl-CoA thiolase (thiolase I)
   CoA + a 2,3,4-saturated 3-oxoacyl-CoA => a 2,3,4-saturated fatty acyl CoA + acetyl-CoA  (cytosol)
   Genes: (SF3921) or (SF2420)